Aromatic Compounds Degradation, Phenylacetyl CoA Catabolom in Pseudomonas putida KT2440
Subsystem of m9-EX_glc_e:7.44Context_Model (extrevaro/e-merlin), a genome-scale metabolic model of Pseudomonas putida KT2440. It holds 3 reactions and 3 genes.
The model file names no subsystems; reactions are grouped by the subsystem or pathway that their identifiers have in BiGG, VMH, KEGG or MetaCyc, so a group may be only a fragment of its pathway.

- 2 Ferricytochrome c C42H52FeN8O6S2 [cytosol] + Reduced pyrroloquinoline-quinone [periplasm] → 2 Ferrocytochrome c C42H53FeN8O6S2 [cytosol] + Pyrroloquinoline-quinone [periplasm]. Cytochrome c reductase  pqq dependent, encoded by PP_2675.
- Glycol + Pyrroloquinoline-quinone → Glycolaldehyde + Reduced pyrroloquinoline-quinone in the periplasm. Glycol dehydrogenase  forward rxn  ethanol   acetaldehyde, encoded by PP_2674 or PP_2679.
- Phenylethyl alcohol + Pyrroloquinoline-quinone → Phenylacetaldehyde + Reduced pyrroloquinoline-quinone in the periplasm. PhenylethylalcoholPQQ oxidoreductase, encoded by PP_2674 or PP_2679.